# Cardiolipin Biosynthesis CL(i-12:0/a-15:0/i-16:0/i-21:0) (SMP0049962, PW050870)

Organism: Homo sapiens
Category: Disease

## Summary
Cardiolipin (CL) is an important component of the inner mitochondrial membrane where it constitutes about 20% of the total lipid composition. It is essential for the optimal function of numerous enzymes that are involved in mitochondrial energy metabolism. (Wikipedia) Cardiolipin biosynthesis occurs mainly in the mitochondria, but there also exists an alternative synthesis route for CDP-diacylglycerol that takes place in the endoplasmic reticulum. This second route may supplement this pathway. All membrane-localized enzymes are coloured dark green in the image. First, dihydroxyacetone phosphate (or glycerone phosphate) from glycolysis is used by the cytosolic enzyme glycerol-3-phosphate dehydrogenase [NAD(+)] to synthesize sn-glycerol 3-phosphate. Second, the mitochondrial outer membrane enzyme glycerol-3-phosphate acyltransferase esterifies an acyl-group to the sn-1 position of sn-glycerol 3-phosphate to form 1-acyl-sn-glycerol 3-phosphate (lysophosphatidic acid or LPA). Third, the enzyme 1-acyl-sn-glycerol-3-phosphate acyltransferase converts LPA into phosphatidic acid (PA or 1,2-diacyl-sn-glycerol 3-phosphate) by esterifying an acyl-group to the sn-2 position of the glycerol backbone. PA is then transferred to the inner mitochondrial membrane to continue cardiolipin synthesis. Fourth, magnesium-dependent phosphatidate cytidylyltransferase catalyzes the conversion of PA into CDP-diacylglycerol. Fifth, CDP-diacylglycerol--glycerol-3-phosphate 3-phosphatidyltransferase synthesizes phosphatidylglycerophosphate (PGP). Sixth, phosphatidylglycerophosphatase and protein-tyrosine phosphatase dephosphorylates PGP to form phosphatidylglycerol (PG). Last, cardiolipin synthase catalyzes the synthesis of cardiolipin by transferring a phosphatidyl group from a second CDP-diacylglycerol to PG. It requires a divalent metal cation cofactor. Newly synthesized cardiolipins undergo remodeling, a process carried out by the enzyme tafazzin. A mutated tafazzin gene disrupts this post-synthetic remodeling and causes Barth syndrome (BTHS), an X-linked human disease (PMID: 16973164). BTHS patients seem to lack acyl specificity and consequently, many potential cardiolipin species can exist (PMID: 16226238).

## Reactions and transport
1. NADH + Dihydroxyacetone phosphate + Hydrogen Ion => NAD + Glycerol 3-phosphate; catalysed by Glycerol-3-phosphate dehydrogenase [NAD(+)], cytoplasmic (GPD1)
2. Isododecanoyl-CoA + Glycerol 3-phosphate => Coenzyme A + LPA(i-12:0/0:0); catalysed by Glycerol-3-phosphate acyltransferase 1, mitochondrial (GPAM)
3. LPA(i-12:0/0:0) + Anteisopentadecanoyl-CoA => Coenzyme A + PA(i-12:0/a-15:0); catalysed by 1-acyl-sn-glycerol-3-phosphate acyltransferase epsilon (AGPAT5)
4. Cytidine triphosphate + PA(i-12:0/a-15:0) => CDP-DG(i-12:0/a-15:0) + Pyrophosphate; catalysed by Phosphatidate cytidylyltransferase 2 (CDS2); EC 2.7.7.41
5. CDP-DG(i-12:0/a-15:0) + Glycerol 3-phosphate => Cytidine monophosphate + PGP(i-12:0/a-15:0); catalysed by CDP-diacylglycerol--glycerol-3-phosphate 3-phosphatidyltransferase, mitochondrial (PGS1); EC 2.7.8.5
6. Water + PGP(i-12:0/a-15:0) => PG(i-12:0/a-15:0) + Phosphate; catalysed by Phosphatidylglycerophosphatase and protein-tyrosine phosphatase 1 (PTPMT1)
7. CDP-DG(i-16:0/i-21:0) + PG(i-12:0/a-15:0) => Cytidine monophosphate + CL(i-12:0/a-15:0/i-16:0/i-21:0); catalysed by Cardiolipin synthase (CRLS1)

## Linked pathways
Glycolysis via Dihydroxyacetone phosphate

## Proteins
Phosphatidate cytidylyltransferase 2 (CDS2, O95674); Cardiolipin synthase (CRLS1, Q9UJA2); CDP-diacylglycerol--glycerol-3-phosphate 3-phosphatidyltransferase, mitochondrial (PGS1, Q32NB8); Glycerol-3-phosphate acyltransferase 1, mitochondrial (GPAM, Q9HCL2); Glycerol-3-phosphate dehydrogenase [NAD(+)], cytoplasmic (GPD1, P21695); Phosphatidylglycerophosphatase and protein-tyrosine phosphatase 1 (PTPMT1, Q8WUK0); 1-acyl-sn-glycerol-3-phosphate acyltransferase epsilon (AGPAT5, Q9NUQ2)

## Metabolites
Anteisopentadecanoyl-CoA; CDP-DG(i-12:0/a-15:0); CDP-DG(i-16:0/i-21:0); CL(i-12:0/a-15:0/i-16:0/i-21:0); Coenzyme A; Cytidine monophosphate; Cytidine triphosphate; Dihydroxyacetone phosphate; Glycerol 3-phosphate; Hydrogen Ion; Isododecanoyl-CoA; LPA(i-12:0/0:0); NAD; NADH; PA(i-12:0/a-15:0); PG(i-12:0/a-15:0); PGP(i-12:0/a-15:0); Phosphate; Pyrophosphate; Water

## References
PMID 16678169, PMID 21173190, PMID 22409430, PMID 18238778, PMID 16460752, PMID 24549054, PMID 7772607, PMID 14702039, PMID 17974005